Organism: Bos taurus
Category: Metabolic
Propagated by homology from PW025549

Reactions and transport:
1. NADH + Dihydroxyacetone phosphate + Hydrogen Ion => NAD + Glycerol 3-phosphate; catalyst: Glycerol-3-phosphate dehydrogenase [NAD(+)], cytoplasmic (GPD1)
2. gamma-Linolenoyl-CoA + Glycerol 3-phosphate => Coenzyme A + LPA(18:3(6Z,9Z,12Z)/0:0); catalyst: Dihydroxyacetone phosphate acyltransferase (GNPAT)
3. Transport: LPA(18:3(6Z,9Z,12Z)/0:0) [Mitochondrial Outer Membrane] => LPA(18:3(6Z,9Z,12Z)/0:0) [Endoplasmic Reticulum Membrane]
4. LPA(18:3(6Z,9Z,12Z)/0:0) + Stearidonoyl-CoA => Coenzyme A + PA(18:3(6Z,9Z,12Z)/18:4(6Z,9Z,12Z,15Z)); catalyst: 1-acyl-sn-glycerol-3-phosphate acyltransferase alpha (AGPAT1)
5. Water + PA(18:3(6Z,9Z,12Z)/18:4(6Z,9Z,12Z,15Z)) => DG(18:3(6Z,9Z,12Z)/18:4(6Z,9Z,12Z,15Z)/0:0) + Phosphate; catalyst: Lipin 1 (LPIN1)
6. Eicosapentaenoyl-CoA + DG(18:3(6Z,9Z,12Z)/18:4(6Z,9Z,12Z,15Z)/0:0) => Coenzyme A + TG(18:3(6Z,9Z,12Z)/18:4(6Z,9Z,12Z,15Z)/20:5(5Z,8Z,11Z,14Z,17Z)); catalyst: Diacylglycerol O-acyltransferase 1 (DGAT1)

Linked pathways:
Glycolysis via Dihydroxyacetone phosphate

Proteins:
Glycerol-3-phosphate dehydrogenase [NAD(+)], cytoplasmic (GPD1, Q5EA88); Dihydroxyacetone phosphate acyltransferase (GNPAT, A4IF87); Lipin 1 (LPIN1, E1BPE8); Diacylglycerol O-acyltransferase 1 (DGAT1, Q8MK44); 1-acyl-sn-glycerol-3-phosphate acyltransferase alpha (AGPAT1, Q95JH2)

Metabolites:
Coenzyme A; DG(18:3(6Z,9Z,12Z)/18:4(6Z,9Z,12Z,15Z)/0:0); Dihydroxyacetone phosphate; Eicosapentaenoyl-CoA; Glycerol 3-phosphate; Hydrogen Ion; LPA(18:3(6Z,9Z,12Z)/0:0); NAD; NADH; PA(18:3(6Z,9Z,12Z)/18:4(6Z,9Z,12Z,15Z)); Phosphate; Stearidonoyl-CoA; TG(18:3(6Z,9Z,12Z)/18:4(6Z,9Z,12Z,15Z)/20:5(5Z,8Z,11Z,14Z,17Z)); Water; gamma-Linolenoyl-CoA

Summary:
A triglyceride (TG, triacylglycerol, TAG, or triacylglyceride) is an ester derived from glycerol and three fatty acids. Triglycerides are the main constituents of body fat in humans and other animals, as well as vegetable fat. They are also present in the blood to enable the bidirectional transference of adipose fat and blood glucose from the liver, and are a major component of human skin oils (Wikipedia). De novo biosynthesis of triglycerides is also known as the phosphatidic acid pathway, and it is mainly associated with the liver and adipose tissue. All membrane-localized enzymes are coloured dark green in the image. First, dihydroxyacetone phosphate (or glycerone phosphate) from glycolysis is used by the cytosolic enzyme glycerol-3-phosphate dehydrogenase [NAD(+)] to synthesize sn-glycerol 3-phosphate. Second, the mitochondrial outer membrane enzyme glycerol-3-phosphate acyltransferase esterifies an acyl-group to the sn-1 position of sn-glycerol 3-phosphate to form 1-acyl-sn-glycerol 3-phosphate (lysophosphatidic acid or LPA). The next three steps are localized to the endoplasmic reticulum membrane. The enzyme 1-acyl-sn-glycerol-3-phosphate acyltransferase converts LPA into phosphatidic acid (1,2-diacyl-sn-glycerol 3-phosphate) by esterifying an acyl-group to the sn-2 position of the glycerol backbone. Next, magnesium-dependent phosphatidate phosphatase catalyzes the conversion of phosphatidic acid into diacylglycerol. Last, the enzyme diacylglycerol O-acyltransferase synthesizes triacylglycerol from diacylglycerol and a fatty acyl-CoA.

References:
PMID 8944226

Pathway: De Novo Triacylglycerol Biosynthesis TG(18:3(6Z,9Z,12Z)/18:4(6Z,9Z,12Z,15Z)/20:5(5Z,8Z,11Z,14Z,17Z)) (SMP0075658, PW076674)